# Lysine degradation - Streptococcus gallolyticus subsp. gallolyticus ATCC BAA-2069
KEGG pathway sgg00310
Organism: Streptococcus gallolyticus subsp. gallolyticus ATCC BAA-2069 (Prokaryotes > Bacteria > Bacilli > Streptococcus)
Projected from a reference pathway through KEGG orthologs, so not all of it need apply to this organism.
Only part of this genome's gene assignments is listed here.
Class: Metabolism > Amino acid metabolism

Reactions
* 5-Oxopentanoate <=> Glutarate. 5-Oxopentanoate + NAD+ + H2O <=> Glutarate + NADH + H+ (R02401, EC 1.2.1.20). Catalysed by succinate-semialdehyde dehydrogenase / glutarate-semialdehyde dehydrogenase: gabD (SGGBAA2069_c08990).
* Enzyme N6-(dihydrolipoyl)lysine => Enzyme N6-(lipoyl)lysine. Enzyme N6-(dihydrolipoyl)lysine + NAD+ <=> Enzyme N6-(lipoyl)lysine + NADH + H+ (R07618, EC 1.8.1.4). Catalysed by dihydrolipoyl dehydrogenase: acoL (SGGBAA2069_c08490).
